# Acarbose and validamycin biosynthesis - Corynebacterium pseudotuberculosis 48252
KEGG pathway cpse00525
Organism: Corynebacterium pseudotuberculosis 48252 (Prokaryotes > Bacteria > Actinomycetota > Corynebacterium)
Derived from the reference map by orthology, which does not show that the pathway is active here.
Class: Metabolism > Biosynthesis of other secondary metabolites

[Reactions]
D-Glucose 1-phosphate => dTDP-glucose. dTTP + D-Glucose 1-phosphate <=> Diphosphate + dTDP-glucose (R02328, EC 2.7.7.24). Catalysed by glucose-1-phosphate thymidylyltransferase: CPTA_00764.
dTDP-glucose => dTDP-4-oxo-6-deoxy-D-glucose. dTDP-glucose <=> dTDP-4-oxo-6-deoxy-D-glucose + H2O (R06513, EC 4.2.1.46). Catalysed by dTDP-glucose 4,6-dehydratase: CPTA_00766.
